Flagellar assembly - Tardiphaga sp. vice154
KEGG pathway tarv02040
Organism: Tardiphaga sp. vice154 (Prokaryotes > Bacteria > Alphaproteobacteria > Tardiphaga)
The steps and any description are KEGG's general ones. This genome's genes are matched to them by orthology.
Only part of this genome's gene assignments is listed here.
Class: Cellular Processes > Cell motility

Genes
  flgB (FIU28_09655): flagellar basal-body rod protein FlgB [K02387]
  flgF (FIU28_09615): flagellar basal-body rod protein FlgF [K02391]
  flgG (FIU28_09610): flagellar basal-body rod protein FlgG [K02392]
  flgJ (FIU28_18660): peptidoglycan hydrolase FlgJ [K02395]
  flgK (FIU28_18715): flagellar hook-associated protein 1 [K02396]
  flhA (FIU28_08310): flagellar biosynthesis protein FlhA [K02400]
  flhB (FIU28_09680): flagellar biosynthesis protein FlhB [K02401]
  fliE (FIU28_09665): flagellar hook-basal body complex protein FliE [K02408]
  fliF (FIU28_05665): flagellar M-ring protein FliF [K02409]
  fliG (FIU28_05660): flagellar motor switch protein FliG [K02410]
  fliH (FIU28_05655): flagellar assembly protein FliH [K02411]
  fliI (FIU28_08285): flagellum-specific ATP synthase [K02412; EC 7.4.2.8]
  fliJ (FIU28_08290): flagellar protein FliJ [K02413]
  fliL (FIU28_09620): flagellar protein FliL [K02415]
  fliM (FIU28_09625): flagellar motor switch protein FliM [K02416]
  fliN (FIU28_05650): flagellar motor switch protein FliN [K02417]
  fliN (FIU28_11960): flagellar motor switch protein FliN [K02417]
  fliP (FIU28_09645): flagellar biosynthesis protein FliP [K02419]
  fliQ (FIU28_09670): flagellar biosynthesis protein FliQ [K02420]
  fliR (FIU28_09675): flagellar biosynthesis protein FliR [K02421]
  FIU28_11650: flagellar motor protein PomA [K02556]
  rpoD (FIU28_05565): RNA polymerase primary sigma factor [K03086]
  rpoN (FIU28_00950): RNA polymerase sigma-54 factor [K03092]
